modelGb7_bin15 (Angione-Lab/XTREAM-WP2-metabolic-modelling): Transport, Inner Membrane
Organism: an organism or community that the file does not name
30 reactions and 4 genes.
The model file names no subsystems; reactions are grouped by the subsystem or pathway that their identifiers have in BiGG, VMH, KEGG or MetaCyc, so a group may be only a fragment of its pathway.

1. 4 hydroxyphenylacetate transport in via proton symport periplasm (4HOXPACt2pp)
   4-Hydroxyphenylacetate [periplasm] + H+ [periplasm] -> 4-Hydroxyphenylacetate [cytosol] + H+ [cytosol]
   MetaNetX MNXR95020

2. D-alanyl-D-alanine (DalaDala) transport via ABC system (periplasm) (ALAALAabcpp)
   D-Alanyl-D-alanine [periplasm] + ATP [cytosol] + H2O [cytosol] -> ADP [cytosol] + D-Alanyl-D-alanine [cytosol] + H+ [cytosol] + Phosphate [cytosol]
   MetaNetX MNXR95677

3. L-aspartate transport via ABC system (periplasm) (ASPabcpp), EC 3.6.3.21
   L-Aspartate [periplasm] + ATP [cytosol] + H2O [cytosol] -> ADP [cytosol] + L-Aspartate [cytosol] + H+ [cytosol] + Phosphate [cytosol]
   Genes: NODE_106308_length_1823_cov_90_496041
   Rhea 29039, 29040; MetaNetX MNXR96103

4. CO2 transporter via diffusion (periplasm) (CO2tpp)
   CO2 [periplasm] <-> CO2 [cytosol]
   Genes: none (spontaneous)
   MetaNetX MNXR96810

5. Co transport via diffusion (periplasm to cytosol) (Cotpp)
   Carbon monoxide [periplasm] <-> Carbon monoxide [cytosol]
   Genes: none (spontaneous)
   MetaNetX MNXR96863

6. Deoxyadenosine transport in via proton symport (periplasm) (DADNt2pp)
   Deoxyadenosine [periplasm] + H+ [periplasm] -> Deoxyadenosine [cytosol] + H+ [cytosol]
   Rhea 29979, 29980; MetaNetX MNXR97080

7. FAD transporter, periplasm (FADt)
   FAD [cytosol] -> FAD [periplasm]

8. L-glutamate transport via ABC system (periplasm) (GLUabcpp), EC 3.6.3.21
   ATP [cytosol] + L-Glutamate [periplasm] + H2O [cytosol] -> ADP [cytosol] + L-Glutamate [cytosol] + H+ [cytosol] + Phosphate [cytosol]
   Genes: NODE_106308_length_1823_cov_90_496041
   Rhea 29035, 29036; MetaNetX MNXR100299

9. Glycine betaine transport via proton antiport (periplasm) (GLYBt3pp)
   Glycine betaine [cytosol] + H+ [periplasm] -> Glycine betaine [periplasm] + H+ [cytosol]

10. Glycine transport via facillitated diffusion (GLYtpp)
   Glycine [cytosol] <-> Glycine [periplasm]

11. H2O transport via diffusion (periplasm) (H2Otpp)
   H2O [periplasm] <-> H2O [cytosol]
   Genes: none (spontaneous)
   Rhea 29667, 29668; MetaNetX MNXR98641

12. Isethionate transport via ABC system (periplasm) (ISETACabcpp)
   ATP [cytosol] + H2O [cytosol] + Isethionic acid [periplasm] -> ADP [cytosol] + H+ [cytosol] + Isethionic acid [cytosol] + Phosphate [cytosol]
   Genes: NODE_62989_length_2535_cov_100_003629
   MetaNetX MNXR100880

13. L-alanyl-L-glutamate transport in via proton symport (periplasm) (LALALGLUtpp)
   L-alanine-L-glutamate [periplasm] + H+ [periplasm] -> L-alanine-L-glutamate [cytosol] + H+ [cytosol]
   Rhea 35131, 35132; MetaNetX MNXR101006

14. L-leucine transport via ABC system (periplasm) (LEUabcpp)
   ATP [cytosol] + H2O [cytosol] + L-Leucine [periplasm] -> ADP [cytosol] + H+ [cytosol] + L-Leucine [cytosol] + Phosphate [cytosol]
   Genes: NODE_106308_length_1823_cov_90_496041
   Rhea 29807, 29808; MetaNetX MNXR101054

15. Cytosine transport in via proton symport  periplasm (MCSNtpp)
   5-Methylcytosine [periplasm] + H+ [periplasm] -> 5-Methylcytosine [cytosol] + H+ [cytosol]

16. Methanol reversible transport via diffusion (periplasm) (MEOHtrpp)
   Methanol [periplasm] <-> Methanol [cytosol]
   Genes: none (spontaneous)
   Rhea 34871, 34872; MetaNetX MNXR101464

17. L-methionine transport via ABC system (periplasm) (METabcpp)
   ATP [cytosol] + H2O [cytosol] + L-Methionine [periplasm] -> ADP [cytosol] + H+ [cytosol] + L-Methionine [cytosol] + Phosphate [cytosol]
   Genes: NODE_106308_length_1823_cov_90_496041
   Rhea 29779, 29780; MetaNetX MNXR101489

18. Ammonium transport out via K+ antiport (periplasm) (NH4t4pp)
   Potassium [cytosol] + Ammonium [periplasm] -> Potassium [periplasm] + Ammonium [cytosol]
   Genes: NODE_719_length_25157_cov_135_210900
   MetaNetX MNXR101952

19. Phosphate transport in via three Na+ symporter (periplasm) (PIt7ipp)
   3 Sodium [periplasm] + Phosphate [periplasm] -> 3 Sodium [cytosol] + Phosphate [cytosol]
   MetaNetX MNXR102874

20. L-Prolinylglycine (Pro-Gly) transport via ABC system (periplasm) (PROGLYabcpp)
   ATP [cytosol] + H2O [cytosol] + L-Prolinylglycine [periplasm] -> ADP [cytosol] + H+ [cytosol] + Phosphate [cytosol] + L-Prolinylglycine [cytosol]
   MetaNetX MNXR103190

21. Urea transport via facilitate diffusion (periplasm) (UREAtpp)
   Urea [periplasm] <-> Urea [cytosol]
   Rhea 32799, 32800; MetaNetX MNXR105156

22. L-valine transport via ABC system (periplasm) (VALabcpp)
   ATP [cytosol] + H2O [cytosol] + L-Valine [periplasm] -> ADP [cytosol] + H+ [cytosol] + Phosphate [cytosol] + L-Valine [cytosol]
   Genes: NODE_106308_length_1823_cov_90_496041
   Rhea 29803, 29804; MetaNetX MNXR105187

23. L-arginine transport via ABC system (periplasm) (ARGabcpp), EC 3.6.3.21
   L-Arginine [periplasm] + ATP [cytosol] + H2O [cytosol] -> ADP [cytosol] + L-Arginine [cytosol] + H+ [cytosol] + Phosphate [cytosol]
   Genes: NODE_106308_length_1823_cov_90_496041
   Rhea 29879, 29880; MetaNetX MNXR95952

24. L-arginine transport out via proton antiport (cytoplasm to periplasm) (ARGt3pp)
   L-Arginine [cytosol] + H+ [periplasm] -> L-Arginine [periplasm] + H+ [cytosol]
   MetaNetX MNXR95954

25. L-isoleucine transport via ABC system (periplasm) (ILEabcpp)
   ATP [cytosol] + H2O [cytosol] + L-Isoleucine [periplasm] -> ADP [cytosol] + H+ [cytosol] + L-Isoleucine [cytosol] + Phosphate [cytosol]
   Genes: NODE_106308_length_1823_cov_90_496041
   Rhea 29819, 29820; MetaNetX MNXR100821

26. L-isoleucine transport out via proton antiport (periplasm) (ILEt3pp)
   H+ [periplasm] + L-Isoleucine [cytosol] -> H+ [cytosol] + L-Isoleucine [periplasm]

27. L-lysine transport via ABC system (periplasm) (LYSabcpp), EC 3.6.3.21
   ATP [cytosol] + H2O [cytosol] + L-Lysine [periplasm] -> ADP [cytosol] + H+ [cytosol] + L-Lysine [cytosol] + Phosphate [cytosol]
   Genes: NODE_106308_length_1823_cov_90_496041
   Rhea 29887, 29888; MetaNetX MNXR101265

28. L-lysine transport out via proton antiport (cytoplasm to periplasm) (LYSt3pp)
   H+ [periplasm] + L-Lysine [cytosol] -> H+ [cytosol] + L-Lysine [periplasm]
   MetaNetX MNXR101267

29. Melibiose transport in via symport (periplasm) (MELIBt2pp)
   H+ [periplasm] + Melibiose [periplasm] -> H+ [cytosol] + Melibiose [cytosol]
   Genes: NODE_96499_length_1940_cov_83_710345
   MetaNetX MNXR138587

30. Melibiose transport in via antiport (periplasm) (MELIBt3ipp)
   H+ [periplasm] + Melibiose [cytosol] -> H+ [cytosol] + Melibiose [periplasm]
   MetaNetX MNXR138588

Genes: NODE_106308_length_1823_cov_90_496041, NODE_62989_length_2535_cov_100_003629, NODE_96499_length_1940_cov_83_710345, NODE_719_length_25157_cov_135_210900